Biosynthesis of amino acids - Curtobacterium poinsettiae
KEGG pathway cpon01230
Organism: Curtobacterium poinsettiae (Prokaryotes > Bacteria > Actinomycetota > Curtobacterium)
Genes are placed on KEGG's reference pathway by orthology. The organism may not use every step.
Only part of this genome's gene assignments is listed here.
Class: Pathway map

This map presents a modular architecture of the biosynthesis pathways of twenty amino acids, which may be viewed as consisting of the core part and its extensions. The core part is the KEGG module for conversion of three-carbon compounds from glyceraldehyde-3P to pyruvate, together with the pathways around serine and glycine. This KEGG module is the most conserved one in the KEGG MODULE database and is found in almost all the completely sequenced genomes. The extensions are the pathways containing the reaction modules RM001, RM033, RM032, and RM002 for biosynthesis of branched-chain amino acids (left) and basic amino acids (bottom), and the pathways for biosynthesis of histidine and aromatic amino acids (top right). It is interesting to note that the so-called essential amino acids that cannot be synthesized in human and other organisms generally appear in these extensions. Furthermore, the bottom extension of basic amino acids appears to be most divergent containing multiple pathways for lysine biosynthesis and multiple gene sets for arginine biosynthesis.

Arginine biosynthesis, ornithine => arginine (module M00844, partly present):
Step 1: Carbamoyl phosphate + L-Ornithine => L-Citrulline. Carbamoyl phosphate + L-Ornithine <=> Orthophosphate + L-Citrulline (R01398, EC 2.1.3.3). Catalysed by ornithine carbamoyltransferase: argF (N8D78_00040).
Step 2: L-Citrulline + L-Aspartate => N-(L-Arginino)succinate. Reaction R01954.
Step 3: N-(L-Arginino)succinate => L-Arginine + Fumarate. N-(L-Arginino)succinate <=> Fumarate + L-Arginine (R01086, EC 4.3.2.1). Catalysed by argininosuccinate lyase: argH (N8D78_00030).

Further reactions:
Pyruvate => (S)-2-Acetolactate. (S)-2-Acetolactate + CO2 <=> 2 Pyruvate (R00226, EC 2.2.1.6). Catalysed by acetolactate synthase I/III small subunit: ilvN (N8D78_13385).
2-Oxobutanoate => (S)-2-Aceto-2-hydroxybutanoate. Pyruvate + 2-Oxobutanoate <=> (S)-2-Aceto-2-hydroxybutanoate + CO2 (R08648, EC 2.2.1.6). Catalysed by acetolactate synthase I/III small subunit: ilvN.
LL-2,6-Diaminoheptanedioate <=> meso-2,6-Diaminoheptanedioate (R02735, EC 5.1.1.7). Catalysed by diaminopimelate epimerase: dapF (N8D78_08060).
2,3,4,5-Tetrahydrodipicolinate => N-Succinyl-2-L-amino-6-oxoheptanedioate. Succinyl-CoA + 2,3,4,5-Tetrahydrodipicolinate + H2O <=> CoA + N-Succinyl-2-L-amino-6-oxoheptanedioate (R04365, EC 2.3.1.117). Catalysed by 2,3,4,5-tetrahydropyridine-2,6-dicarboxylate N-succinyltransferase: dapD (N8D78_06775).
N-Succinyl-LL-2,6-diaminoheptanedioate => LL-2,6-Diaminoheptanedioate. N-Succinyl-LL-2,6-diaminoheptanedioate + H2O <=> Succinate + LL-2,6-Diaminoheptanedioate (R02734, EC 3.5.1.18). Catalysed by succinyl-diaminopimelate desuccinylase: dapE (N8D78_06780).
L-Homoserine => O-Succinyl-L-homoserine. Succinyl-CoA + L-Homoserine <=> CoA + O-Succinyl-L-homoserine (R01777, EC 2.3.1.46). Catalysed by homoserine O-acetyltransferase/O-succinyltransferase: N8D78_12670.
L-Homoserine => O-Phospho-L-homoserine. ATP + L-Homoserine <=> ADP + O-Phospho-L-homoserine (R01771, EC 2.7.1.39). Catalysed by homoserine kinase: thrB (N8D78_12460).
2-Dehydro-3-deoxy-D-arabino-heptonate 7-phosphate => 3-Dehydroquinate. 2-Dehydro-3-deoxy-D-arabino-heptonate 7-phosphate <=> 3-Dehydroquinate + Orthophosphate (R03083, EC 4.2.3.4). Catalysed by 3-dehydroquinate synthase: aroB (N8D78_12180).
3-Dehydroquinate => 3-Dehydroshikimate. 3-Dehydroquinate <=> 3-Dehydroshikimate + H2O (R03084, EC 4.2.1.10). Catalysed by 3-dehydroquinate dehydratase II: aroQ (N8D78_14875).
D-Glyceraldehyde 3-phosphate <=> 3-Phospho-D-glyceroyl phosphate. D-Glyceraldehyde 3-phosphate + Orthophosphate + NAD+ <=> 3-Phospho-D-glyceroyl phosphate + NADH + H+ (R01061, EC 1.2.1.12). Catalysed by glyceraldehyde 3-phosphate dehydrogenase (phosphorylating): gap (N8D78_11895).
Phosphoenolpyruvate => Pyruvate. ATP + Pyruvate <=> ADP + Phosphoenolpyruvate (R00200, EC 2.7.1.40). Catalysed by pyruvate kinase: pyk (N8D78_12015).
L-Threonine => 2-Oxobutanoate. L-Threonine <=> 2-Oxobutanoate + Ammonia (R00996, EC 4.3.1.19). Catalysed by threonine dehydratase: ilvA (N8D78_06385).
L-Methionine => S-Adenosyl-L-methionine. Orthophosphate + Diphosphate + S-Adenosyl-L-methionine <=> ATP + L-Methionine + H2O (R00177, EC 2.5.1.6). Catalysed by S-adenosylmethionine synthetase: metK (N8D78_12115).
S-Adenosyl-L-homocysteine => S-Ribosyl-L-homocysteine. S-Adenosyl-L-homocysteine + H2O <=> S-Ribosyl-L-homocysteine + Adenine (R00194, EC 3.2.2.9). Catalysed by adenosylhomocysteine nucleosidase: mtnN (N8D78_05950).
D-arabino-Hex-3-ulose 6-phosphate <=> D-Fructose 6-phosphate (R05339, EC 5.3.1.27). Catalysed by 6-phospho-3-hexuloisomerase: hxlB (N8D78_01780).
L-Glutamate => L-Glutamyl 5-phosphate. ATP + L-Glutamate <=> ADP + L-Glutamyl 5-phosphate (R00239, EC 2.7.2.11). Catalysed by glutamate 5-kinase: proB (N8D78_07725).
(R)-2-Methylmalate => 2-Methylmaleate. (R)-2-Methylmalate <=> 2-Methylmaleate + H2O (R03896, EC 4.2.1.35). Catalysed by 3-isopropylmalate/(R)-2-methylmalate dehydratase small subunit: leuD (N8D78_13185).
2-Methylmaleate => D-erythro-3-Methylmalate. 2-Methylmaleate + H2O <=> D-erythro-3-Methylmalate (R03898, EC 4.2.1.35). Catalysed by 3-isopropylmalate/(R)-2-methylmalate dehydratase small subunit: leuD.
3-Phosphonooxypyruvate <=> O-Phospho-L-serine. O-Phospho-L-serine + 2-Oxoglutarate <=> 3-Phosphonooxypyruvate + L-Glutamate (R04173, EC 2.6.1.52). Catalysed by phosphoserine aminotransferase: serC (N8D78_00430).
O-Acetyl-L-serine + Hydrogen sulfide => L-Cysteine. O-Acetyl-L-serine + Hydrogen sulfide <=> L-Cysteine + Acetate (R00897, EC 2.5.1.47). Catalysed by cysteine synthase: cysK (N8D78_15085).
L-Histidinol phosphate => L-Histidinol. L-Histidinol phosphate + H2O <=> L-Histidinol + Orthophosphate (R03013, EC 3.1.3.15). Catalysed by histidinol-phosphatase: hisN (N8D78_12790).
3-Methyl-2-oxobutanoic acid => alpha-Isopropylmalate. alpha-Isopropylmalate + CoA <=> Acetyl-CoA + 3-Methyl-2-oxobutanoic acid + H2O (R01213, EC 2.3.3.13). Catalysed by 2-isopropylmalate synthase: leuA (N8D78_09770).
alpha-Isopropylmalate => (2R,3S)-3-Isopropylmalate. (2R,3S)-3-Isopropylmalate <=> alpha-Isopropylmalate (R10170, EC 4.2.1.33). Catalysed by 3-isopropylmalate/(R)-2-methylmalate dehydratase small subunit: leuD.
L-Glutamate => L-Glutamine. ATP + L-Glutamate + Ammonia <=> ADP + Orthophosphate + L-Glutamine (R00253, EC 6.3.1.2). Catalysed by glutamine synthetase: glnA (N8D78_10480), glnA (N8D78_10505).
L-Serine => Pyruvate. L-Serine <=> Pyruvate + Ammonia (R00220, EC 4.3.1.19). Catalysed by threonine dehydratase: ilvA.
O-Phospho-L-serine => L-Cysteine. O-Phospho-L-serine + Hydrogen sulfide <=> L-Cysteine + Orthophosphate (R07274, EC 2.5.1.47). Catalysed by cysteine synthase: cysK.
L-Histidinol => L-Histidine. L-Histidinol + 2 NAD+ + H2O <=> L-Histidine + 2 NADH + 2 H+ (R01158, EC 1.1.1.23). Catalysed by histidinol dehydrogenase: hisD (N8D78_09545).

Modules complete in this genome:
Histidine biosynthesis, PRPP => histidine (M00026)
Formaldehyde assimilation, ribulose monophosphate pathway (M00345)
Lysine biosynthesis, succinyl-DAP pathway, aspartate => lysine (M00016)
Isoleucine biosynthesis, threonine => 2-oxobutanoate => isoleucine (M00570)
